A KEGG organism pathway
Organism: Paenarthrobacter sp. YJN-D (Prokaryotes > Bacteria > Actinomycetota > Paenarthrobacter)
Genes are placed on KEGG's reference pathway by orthology. The organism may not use every step.
Only part of this genome's gene assignments is listed here.

Reactions
* Malonyl-[acp] methyl ester => 3-Ketoglutaryl-[acp] methyl ester. Malonyl-[acp] methyl ester + Malonyl-[acyl-carrier protein] <=> 3-Ketoglutaryl-[acp] methyl ester + CO2 + Acyl-carrier protein (R10115, EC 2.3.1.179). Catalysed by 3-oxoacyl-[acyl-carrier-protein] synthase II: HMI60_04620.
* 3-Ketoglutaryl-[acp] methyl ester => 3-Hydroxyglutaryl-[acp] methyl ester. 3-Ketoglutaryl-[acp] methyl ester + NADPH + H+ <=> 3-Hydroxyglutaryl-[acp] methyl ester + NADP+ (R10116, EC 1.1.1.100). Catalysed by 3-oxoacyl-[acyl-carrier protein] reductase: HMI60_01845, HMI60_03035, HMI60_03155, HMI60_09330, HMI60_10690.
* Glutaryl-[acp] methyl ester => 3-Ketopimeloyl-[acp] methyl ester. Glutaryl-[acp] methyl ester + Malonyl-[acyl-carrier protein] <=> 3-Ketopimeloyl-[acp] methyl ester + CO2 + Acyl-carrier protein (R10119, EC 2.3.1.179). Catalysed by 3-oxoacyl-[acyl-carrier-protein] synthase II: HMI60_04620.
* 3-Ketopimeloyl-[acp] methyl ester => 3-Hydroxypimeloyl-[acp] methyl ester. 3-Ketopimeloyl-[acp] methyl ester + NADPH + H+ <=> 3-Hydroxypimeloyl-[acp] methyl ester + NADP+ (R10120, EC 1.1.1.100). Catalysed by 3-oxoacyl-[acyl-carrier protein] reductase: HMI60_01845, HMI60_03035, HMI60_03155, HMI60_09330, HMI60_10690.
* Dethiobiotin => Biotin. Dethiobiotin + Sulfur donor + 2 S-Adenosyl-L-methionine + 2 e- + 2 H+ <=> Biotin + 2 L-Methionine + 2 5'-Deoxyadenosine (R01078, EC 2.8.1.6). Catalysed by biotin synthase: bioB (HMI60_09375).
* Biotin => Biotinyl-5'-AMP. ATP + Biotin <=> Diphosphate + Biotinyl-5'-AMP (R01074, EC 6.3.4.15). Catalysed by BirA family transcriptional regulator, biotin operon repressor / biotin---[acetyl-CoA-carboxylase] ligase: HMI60_10880.
* Biotinyl-5'-AMP => Holo-[carboxylase]. Biotinyl-5'-AMP + Apo-[carboxylase] <=> AMP + Holo-[carboxylase] (R05145, EC 6.3.4.15). Catalysed by BirA family transcriptional regulator, biotin operon repressor / biotin---[acetyl-CoA-carboxylase] ligase: HMI60_10880.

The pathway described above: Biotin metabolism - Paenarthrobacter sp. YJN-D
KEGG pathway payn00780
Class: Metabolism > Metabolism of cofactors and vitamins
